Unassigned in Methanomassiliicoccus luminyensis B10
Subsystem of AGORA 1.03 Methanomassiliicoccus luminyensis B10, a genome-scale metabolic model of Methanomassiliicoccus luminyensis B10. It holds 4 reactions and 4 genes.

reaction | equation | compartment | EC | gene rule | PMID
OAADC: Oxaloacetate Decarboxylase | H+ + Oxaloacetate => CO2 + pyruvate | cytosol | 1.1.1.38, 1.1.1.40, 4.1.1.3 | g.223963.CDS.1444 | -
r0318i: Propanoate:CoA ligase (AMP-forming) irreversible | ATP + H+ + propionate => Propinol adenylate + Diphosphate | cytosol | - | g.223963.CDS.19 or g.223963.CDS.2093 | -
r0220: Propinol Adenylate:Coa Ligase (AMP-Forming) Ec:6.2.1.17 Ec:6.2.1.1 | Propinol adenylate + CoA <=> AMP + H+ + Propanoyl-CoA | cytosol | - | g.223963.CDS.2093 or g.223963.CDS.19 | -
r0392: D-Glyceraldehyde:NAD+ Oxidoreductase Ec:1.2.1.3 | D-Glyceraldehyde + H2O + NAD+ <=> D-glycerate + 2 H+ + NADH | cytosol | - | g.223963.CDS.2314 | -